One subsystem of KBase model GCF_000270285.1, a genome-scale metabolic model of Eggerthella sp. YY7918: 5 reactions and 14 genes.
The model file names no subsystems; reactions are grouped by the subsystem or pathway that their identifiers have in BiGG, VMH, KEGG or MetaCyc, so a group may be only a fragment of its pathway.

1. (R,R)-tartrate hydro-lyase (oxaloacetate-forming), EC 4.2.1.32
   Tartrate → H2O + Oxaloacetate  (cytosol)
   Genes: (EGYY_RS04830 and EGYY_RS04880) or EGYY_RS04825

2. aldehyde dehydrogenase (glyoxylate, NAD)
   H2O + NAD + Glyoxalate ⇌ NADH + 2 H+ + Oxalate  (cytosol)
   Genes: EGYY_RS02860

3. hydrogen-peroxide:hydrogen-peroxide oxidoreductase, EC 1.11.1.21, 1.11.1.6
   2 H2O2 ⇌ 2 H2O + O2  (cytosol)
   Genes: EGYY_RS10035

4. Formate:NAD+ oxidoreductase, EC 1.17.1.9, 1.2.1.2
   NAD + Formate → NADH + CO2  (cytosol)
   Genes: EGYY_RS07415 or (EGYY_RS11200 and EGYY_RS12195 and EGYY_RS05985 and EGYY_RS00735 and EGYY_RS12045 and EGYY_RS08305) or EGYY_RS13330

5. 2-Phosphoglycolate phosphohydrolase, EC 3.1.3.18
   H2O + 2-Phosphoglycolate → Phosphate + Glycolate  (cytosol)
   Genes: EGYY_RS12805

Subsystem: Glyoxylate and dicarboxylate metabolism